One subsystem of SRR9274619.asm1 (Gibbons-Lab/2021_microbiome_course_data), a genome-scale metabolic model of an organism or community that the file does not name: 3 reactions and 3 genes.
The model file names no subsystems; reactions are grouped by the subsystem or pathway that their identifiers have in BiGG, VMH, KEGG or MetaCyc, so a group may be only a fragment of its pathway.

reaction | equation | compartment | EC | gene rule | PMID
Acetolactate synthase (step 2) | 2-(alpha-Hydroxyethyl)thiamine diphosphate + Pyruvate => (S)-2-Acetolactate + Thiamine diphosphate | cytosol | - | k141_19_166 or k141_19_167 | -
Ketol-acid reductoisomerase | (S)-2-Aceto-2-hydroxybutanoate => (R)-3-Hydroxy-3-methyl-2-oxopentanoate | cytosol | - | k141_14_70 | -
Ketol-acid reductoisomerase, (R)-2,3-Dihydroxy-3-methylpentanoate forming | (R)-3-Hydroxy-3-methyl-2-oxopentanoate + H+ + NADPH => (R)-2,3-Dihydroxy-3-methylpentanoate + NADP+ | cytosol | - | k141_14_70 | -

Genes: k141_19_166, k141_19_167, k141_14_70

Subsystem: Amino acid metabolism: Valine, Leucine and Isoleucine biosynthesis